One subsystem of Model Exported from COBRA Toolbox (emilpaulitz/PCM), a genome-scale metabolic model of Arabidopsis thaliana: 3 reactions and 4 genes.

1. acetyl-CoA:L-serine O-acetyltransferase, EC 2.3.1.30
   [FA0705] CoA 2:0 [Acetyl coenzyme A] + Serine → CoA + O-Acetyl-L-serine  (chloroplast)
   Genes: T459_20883 or T459_24664

2. O3-Acetyl-L-serine acetate-lyase (adding hydrogen sulfide), EC 2.5.1.47
   O-Acetyl-L-serine + Hydrogen selenide → Acetate + H+, proton + L-Selenocysteine  (chloroplast)
   Genes: T459_03488

3. selenocystathionine L-homocysteine-lyase (deaminating), EC 4.4.1.13
   H2O, water + L-Selenocystathionine → Ammonia + Pyruvate + Selenohomocysteine  (chloroplast)
   Genes: CBL

Subsystem: MetaCyc:seleno-amino acid biosynthesis (plants)